# Carbon metabolism - Limosilactobacillus fermentum CECT 5716
KEGG pathway lfr01200
Organism: Limosilactobacillus fermentum CECT 5716 (Prokaryotes > Bacteria > Bacilli > Limosilactobacillus)
Projected from a reference pathway through KEGG orthologs, so not all of it need apply to this organism.
Class: Pathway map

Pentose phosphate pathway, oxidative phase, glucose-6P => ribulose-5P (module M00006, complete in this genome)
1) beta-D-Glucose 6-phosphate => D-Glucono-1,5-lactone 6-phosphate. beta-D-Glucose 6-phosphate + NADP+ <=> D-Glucono-1,5-lactone 6-phosphate + NADPH + H+ (R02736, EC 1.1.1.363, 1.1.1.49). Catalysed by glucose-6-phosphate 1-dehydrogenase: LC40_1121. Alternatively: beta-D-Glucose 6-phosphate + NAD+ <=> D-Glucono-1,5-lactone 6-phosphate + NADH + H+ (R10907, EC 1.1.1.363). Catalysed by glucose-6-phosphate 1-dehydrogenase: LC40_1121.
2) D-Glucono-1,5-lactone 6-phosphate => 6-Phospho-D-gluconate. D-Glucono-1,5-lactone 6-phosphate + H2O <=> 6-Phospho-D-gluconate (R02035, EC 3.1.1.31). Catalysed by 6-phosphogluconolactonase: LC40_0397, LC40_1008.
3) 6-Phospho-D-gluconate => D-Ribulose 5-phosphate. 6-Phospho-D-gluconate + NADP+ <=> D-Ribulose 5-phosphate + CO2 + NADPH + H+ (R01528, EC 1.1.1.44). Catalysed by 6-phosphogluconate dehydrogenase: LC40_1122. Alternatively: 6-Phospho-D-gluconate + NAD+ <=> D-Ribulose 5-phosphate + CO2 + NADH + H+ (R10221, EC 1.1.1.343). Catalysed by 6-phosphogluconate dehydrogenase: LC40_1122.

Cysteine biosynthesis, serine => cysteine (module M00021, complete in this genome)
1) L-Serine => O-Acetyl-L-serine. L-Serine + Acetyl-CoA <=> O-Acetyl-L-serine + CoA (R00586, EC 2.3.1.30). Catalysed by serine O-acetyltransferase: LC40_0243.
2) O-Acetyl-L-serine + Hydrogen sulfide => L-Cysteine. O-Acetyl-L-serine + Hydrogen sulfide <=> L-Cysteine + Acetate (R00897, EC 2.5.1.47). Catalysed by cysteine synthase: LC40_0633.

Phosphate acetyltransferase-acetate kinase pathway, acetyl-CoA => acetate (module M00579, complete in this genome)
1) Acetyl-CoA <=> Acetyl phosphate. Acetyl-CoA + Orthophosphate <=> CoA + Acetyl phosphate (R00230, EC 2.3.1.8). Catalysed by phosphate acetyltransferase: LC40_0263.
2) Acetyl phosphate <=> Acetate. ATP + Acetate <=> ADP + Acetyl phosphate (R00315, EC 2.7.2.1). Catalysed by acetate kinase: LC40_0370.

Pentose phosphate pathway (Pentose phosphate cycle) (module M00004, partly present)
1) beta-D-Glucose 6-phosphate => D-Glucono-1,5-lactone 6-phosphate. Reaction R02736 (LC40_1121), as in step 1 of module M00006. Alternatively: Reaction R10907 (LC40_1121), as in step 1 of module M00006.
2) D-Glucono-1,5-lactone 6-phosphate => 6-Phospho-D-gluconate. Reaction R02035 (LC40_0397, LC40_1008), as in step 2 of module M00006.
3) 6-Phospho-D-gluconate => D-Ribulose 5-phosphate. Reaction R01528 (LC40_1122), as in step 3 of module M00006. Alternatively: Reaction R10221 (LC40_1122), as in step 3 of module M00006.
4) D-Ribulose 5-phosphate <=> D-Xylulose 5-phosphate. Reaction R01529. No gene is listed for this step.
5) From the product of step 3: D-Ribulose 5-phosphate <=> D-Ribose 5-phosphate. D-Ribose 5-phosphate <=> D-Ribulose 5-phosphate (R01056, EC 5.3.1.6). Catalysed by ribose 5-phosphate isomerase A: LC40_0191.
6) D-Ribose 5-phosphate + D-Xylulose 5-phosphate <=> Sedoheptulose 7-phosphate + D-Glyceraldehyde 3-phosphate. Sedoheptulose 7-phosphate + D-Glyceraldehyde 3-phosphate <=> D-Ribose 5-phosphate + D-Xylulose 5-phosphate (R01641, EC 2.2.1.1). Catalysed by transketolase: LC40_1091.
7) Sedoheptulose 7-phosphate + D-Glyceraldehyde 3-phosphate <=> D-Erythrose 4-phosphate + D-Fructose 6-phosphate (R08575, EC 2.2.1.2). Catalysed by transaldolase: LC40_1092.
8) D-Erythrose 4-phosphate + D-Xylulose 5-phosphate <=> D-Fructose 6-phosphate + D-Glyceraldehyde 3-phosphate. D-Fructose 6-phosphate + D-Glyceraldehyde 3-phosphate <=> D-Erythrose 4-phosphate + D-Xylulose 5-phosphate (R01067, EC 2.2.1.1). Catalysed by transketolase: LC40_1091.
9) D-Fructose 6-phosphate <=> alpha-D-Glucose 6-phosphate. alpha-D-Glucose 6-phosphate <=> D-Fructose 6-phosphate (R13199, EC 5.3.1.9). Catalysed by glucose-6-phosphate isomerase: LC40_0290, LC40_1069.
10) alpha-D-Glucose 6-phosphate <=> beta-D-Glucose 6-phosphate (R02739, EC 5.3.1.9). Catalysed by glucose-6-phosphate isomerase: LC40_0290, LC40_1069.

Glycolysis (Embden-Meyerhof pathway), glucose => pyruvate (module M00001, partly present)
1) alpha-D-Glucose => alpha-D-Glucose 6-phosphate. ATP + alpha-D-Glucose <=> ADP + alpha-D-Glucose 6-phosphate (R01786, EC 2.7.1.2). Catalysed by glucokinase: LC40_0825.
2) alpha-D-Glucose 6-phosphate <=> D-Fructose 6-phosphate. Reaction R13199 (LC40_0290, LC40_1069), as in step 9 of module M00004.
3) D-Fructose 6-phosphate => D-Fructose 1,6-bisphosphate. Reaction R00756 or R05805. No gene is listed for this step.
4) D-Fructose 1,6-bisphosphate <=> Glycerone phosphate + D-Glyceraldehyde 3-phosphate. Reaction R01068. No gene is listed for this step.
5) Glycerone phosphate <=> D-Glyceraldehyde 3-phosphate. D-Glyceraldehyde 3-phosphate <=> Glycerone phosphate (R01015, EC 5.3.1.1). Catalysed by triosephosphate isomerase (TIM): LC40_0292.
6) D-Glyceraldehyde 3-phosphate <=> 3-Phospho-D-glyceroyl phosphate. D-Glyceraldehyde 3-phosphate + Orthophosphate + NAD+ <=> 3-Phospho-D-glyceroyl phosphate + NADH + H+ (R01061, EC 1.2.1.12). Catalysed by glyceraldehyde 3-phosphate dehydrogenase (phosphorylating): LC40_0257.
7) 3-Phospho-D-glyceroyl phosphate <=> 3-Phospho-D-glycerate. ATP + 3-Phospho-D-glycerate <=> ADP + 3-Phospho-D-glyceroyl phosphate (R01512, EC 2.7.2.3). Catalysed by phosphoglycerate kinase: LC40_0258.
8) 3-Phospho-D-glycerate <=> 2-Phospho-D-glycerate. Reaction R01518. No gene is listed for this step.
9) 2-Phospho-D-glycerate <=> Phosphoenolpyruvate. 2-Phospho-D-glycerate <=> Phosphoenolpyruvate + H2O (R00658, EC 4.2.1.11). Catalysed by enolase 1/2/3: LC40_0259.
10) Phosphoenolpyruvate => Pyruvate. ATP + Pyruvate <=> ADP + Phosphoenolpyruvate (R00200, EC 2.7.1.40). Catalysed by pyruvate kinase: LC40_0571.

Serine biosynthesis, glycerate-3P => serine (module M00020, partly present)
1) 3-Phospho-D-glycerate => 3-Phosphonooxypyruvate. 3-Phospho-D-glycerate + NAD+ <=> 3-Phosphonooxypyruvate + NADH + H+ (R01513, EC 1.1.1.95). Catalysed by D-3-phosphoglycerate dehydrogenase / 2-oxoglutarate reductase: LC40_0585, LC40_1147.
2) 3-Phosphonooxypyruvate => O-Phospho-L-serine. O-Phospho-L-serine + 2-Oxoglutarate <=> 3-Phosphonooxypyruvate + L-Glutamate (R04173, EC 2.6.1.52). Catalysed by phosphoserine aminotransferase: LC40_0516.
3) O-Phospho-L-serine => L-Serine. Reaction R00582. No gene is listed for this step.

Further reactions
* Acetyl-CoA => Malonyl-CoA. ATP + Acetyl-CoA + HCO3- <=> ADP + Orthophosphate + Malonyl-CoA (R00742, EC 6.4.1.2). Catalysed by acetyl-CoA carboxylase, biotin carboxylase subunit: LC40_0225, LC40_1018; acetyl-CoA carboxylase carboxyl transferase subunit alpha: LC40_0226.
* Acetoacetyl-CoA <=> Acetyl-CoA. 2 Acetyl-CoA <=> CoA + Acetoacetyl-CoA (R00238, EC 2.3.1.9). Catalysed by acetyl-CoA C-acetyltransferase: LC40_0643.
* 2-Oxoglutarate <=> Isocitrate. Isocitrate + NADP+ <=> 2-Oxoglutarate + CO2 + NADPH + H+ (R00267, EC 1.1.1.42). Catalysed by isocitrate dehydrogenase: LC40_0614.
* Glycine => L-Serine. 5,10-Methylenetetrahydrofolate + Glycine + H2O <=> Tetrahydrofolate + L-Serine (R00945, EC 2.1.2.1). Catalysed by glycine hydroxymethyltransferase: LC40_0305.
* Glycine => Ammonia. Glycine + Tetrahydrofolate + NAD+ <=> 5,10-Methylenetetrahydrofolate + Ammonia + CO2 + NADH + H+ (R01221, EC 1.4.1.27). Catalysed by dihydrolipoyl dehydrogenase: LC40_0740.
* Formate + Tetrahydrofolate => 10-Formyltetrahydrofolate. Tetrahydrofolate + Formate + ATP <=> ADP + Orthophosphate + 10-Formyltetrahydrofolate (R00943, EC 6.3.4.3). Catalysed by formate--tetrahydrofolate ligase: LC40_0087.
* 10-Formyltetrahydrofolate => 5,10-Methenyltetrahydrofolate. 5,10-Methenyltetrahydrofolate + H2O <=> 10-Formyltetrahydrofolate + H+ (R01655, EC 3.5.4.9). Catalysed by methylenetetrahydrofolate dehydrogenase (NADP+) / methenyltetrahydrofolate cyclohydrolase: LC40_0818.
* 5,10-Methenyltetrahydrofolate => 5,10-Methylenetetrahydrofolate. 5,10-Methylenetetrahydrofolate + NADP+ <=> 5,10-Methenyltetrahydrofolate + NADPH (R01220, EC 1.5.1.5). Catalysed by methylenetetrahydrofolate dehydrogenase (NADP+) / methenyltetrahydrofolate cyclohydrolase: LC40_0818.
* Dihydrolipoylprotein => Lipoylprotein. Dihydrolipoylprotein + NAD+ <=> Lipoylprotein + NADH + H+ (R03815, EC 1.8.1.4). Catalysed by dihydrolipoyl dehydrogenase: LC40_0740.
* D-Ribose 5-phosphate <=> 5-Phospho-alpha-D-ribose 1-diphosphate. ATP + D-Ribose 5-phosphate <=> AMP + 5-Phospho-alpha-D-ribose 1-diphosphate (R01049, EC 2.7.6.1). Catalysed by ribose-phosphate pyrophosphokinase: LC40_0144.
* Pyruvate => Acetyl-CoA. Pyruvate + CoA + NAD+ <=> Acetyl-CoA + CO2 + NADH + H+ (R00209, EC 1.2.1.104). Catalysed by pyruvate dehydrogenase E1 component subunit alpha: LC40_0743; pyruvate dehydrogenase E1 component subunit beta: LC40_0742; dihydrolipoyl dehydrogenase: LC40_0740; pyruvate dehydrogenase E2 component (dihydrolipoyllysine-residue acetyltransferase): LC40_0741.
* (S)-3-Hydroxybutanoyl-CoA <=> Acetoacetyl-CoA. (S)-3-Hydroxybutanoyl-CoA + NADP+ <=> Acetoacetyl-CoA + NADPH + H+ (R01976, EC 1.1.1.157). Catalysed by 3-hydroxybutyryl-CoA dehydrogenase: LC40_0650.
* 2-Oxoglutarate => Succinyl-CoA. 2-Oxoglutarate + CoA + NAD+ <=> Succinyl-CoA + CO2 + NADH + H+ (R08549, EC 1.2.1.105). Catalysed by dihydrolipoyl dehydrogenase: LC40_0740.
* alpha-D-Glucose 6-phosphate <=> beta-D-Fructose 6-phosphate (R02740, EC 5.3.1.9). Catalysed by glucose-6-phosphate isomerase: LC40_0290, LC40_1069.
* Ammonia => Carbamoyl phosphate. ATP + Ammonia + HCO3- <=> ADP + Carbamoyl phosphate + H2O (R00150, EC 2.7.2.2). Catalysed by carbamate kinase: LC40_0215.

Modules complete in this genome
* Cysteine biosynthesis, serine => cysteine (M00021)
* PRPP biosynthesis, ribose-5P => PRPP (M00005)
* Pentose phosphate pathway, oxidative phase, glucose-6P => ribulose-5P (M00006)
* Phosphate acetyltransferase-acetate kinase pathway, acetyl-CoA => acetate (M00579)
* Pyruvate oxidation, pyruvate => acetyl-CoA (M00307)
